A KEGG organism pathway
Organism: Enterobacter sp. YSU (Prokaryotes > Bacteria > Enterobacteria > Enterobacter)
Projected from a reference pathway through KEGG orthologs, so not all of it need apply to this organism.
Only part of this genome's gene assignments is listed here.

Genes
- gspC (H2Z33_00210): general secretion pathway protein C [K02452]
- gspD (H2Z33_00205): general secretion pathway protein D [K02453]
- gspE (H2Z33_00200): general secretion pathway protein E [K02454; EC 7.4.2.8]
- gspF (H2Z33_00195): general secretion pathway protein F [K02455]
- gspG (H2Z33_00190): general secretion pathway protein G [K02456]
- gspH (H2Z33_00185): general secretion pathway protein H [K02457]
- gspI (H2Z33_00180): general secretion pathway protein I [K02458]
- gspJ (H2Z33_00175): general secretion pathway protein J [K02459]
- gspK (H2Z33_00170): general secretion pathway protein K [K02460]
- secA (H2Z33_04260): preprotein translocase subunit SecA [K03070; EC 7.4.2.8]
- secB (H2Z33_06975): preprotein translocase subunit SecB [K03071]
- secE (H2Z33_06525): preprotein translocase subunit SecE [K03073]
- secF (H2Z33_02810): preprotein translocase subunit SecF [K03074]
- secG (H2Z33_11030): preprotein translocase subunit SecG [K03075]
- secY (H2Z33_10415): preprotein translocase subunit SecY [K03076]
- ffh (H2Z33_14500): signal recognition particle subunit SRP54 [K03106; EC 3.6.5.4]
- ftsY (H2Z33_09740): fused signal recognition particle receptor [K03110]
- tatA (H2Z33_06705): sec-independent protein translocase protein TatA [K03116]
- tatB (H2Z33_06700): sec-independent protein translocase protein TatB [K03117]
- tatC (H2Z33_06695): sec-independent protein translocase protein TatC [K03118]
- yajC (H2Z33_02820): preprotein translocase subunit YajC [K03210]
- yidC (H2Z33_07820): YidC/Oxa1 family membrane protein insertase [K03217]
- tatE (H2Z33_01590): sec-independent protein translocase protein TatE [K03425]
- tssJ (H2Z33_18075): type VI secretion system protein VasD [K11906]
- tssJ (H2Z33_19045): type VI secretion system protein VasD [K11906]
- tssH (H2Z33_18175): type VI secretion system protein VasG [K11907]
- tssH (H2Z33_18990): type VI secretion system protein VasG [K11907]
- tolC (H2Z33_11920): outer membrane protein [K12340]
- secM (H2Z33_04265): secretion monitor [K13301]

This pathway is Bacterial secretion system - Enterobacter sp. YSU.
KEGG pathway enty03070
Class: Environmental Information Processing > Membrane transport
